iMM904_NADcorrected_1127_FTHFLm_YPD (tlawrence3/Tasmanian-Devil): Methionine Metabolism
Organism: Saccharomyces cerevisiae S288C
17 reactions and 15 genes.

1. adenosylhomocysteinase (AHCi), EC 3.3.1.1
   S Adenosyl L homocysteine + H2O => Adenosine + L_Homocysteine  (cytoplasm)
   Genes: SAH1

2. methionine synthase (METS), EC 2.1.1.13
   5_Methyltetrahydrofolate + L_Homocysteine => H + L_Methionine + 5 6 7 8 Tetrahydrofolate  (cytoplasm)
   Genes: MET6

3. methionine adenosyltransferase (METAT), EC 2.5.1.6
   ATP + H2O + L_Methionine => S Adenosyl L methionine + Phosphate + Diphosphate  (cytoplasm)
   Genes: SAM2 or SAM1

4. adenosylmethionine decarboxylase (ADMDC), EC 4.1.1.50
   S Adenosyl L methionine + H => S_Adenosylmethioninamine + CO2  (cytoplasm)
   Genes: SPE2

5. cystathione b lyase peroxisomal (CYSTLp), EC 4.4.1.8
   L_Cystathionine + H2O => L_Homocysteine + Ammonium + Pyruvate  (peroxisome)
   Genes: STR3

6. homoserine O trans acetylase (HSERTA), EC 2.3.1.31
   Acetyl_CoA + L_Homoserine <=> O Acetyl L homoserine + Coenzyme_A  (cytoplasm)
   Genes: MET2

7. O acetylhomoserine thiol lyase (AHSERL2), EC 2.5.1.49
   O Acetyl L homoserine + Hydrogen_sulfide => Acetate + H + L_Homocysteine  (cytoplasm)
   Genes: MET17

8. metb1 (METB1), EC 2.5.1.48
   O Acetyl L homoserine + L_Cysteine => Acetate + L_Cystathionine + H  (cytoplasm)
   Genes: STR2

9. cystathionine g lyase (CYSTGL), EC 4.4.1.1
   L_Cystathionine + H2O => 2_Oxobutanoate + L_Cysteine + Ammonium  (cytoplasm)
   Genes: CYS3

10. O succinylhomoserine lyase elimination reversible (SHSL4r), EC 2.5.1.48, 4.2.99.9, 4.3.1
   H2O + O Succinyl L homoserine <=> 2_Oxobutanoate + H + Ammonium + Succinate  (cytoplasm)
   Genes: YML082W

11. O succinylhomoserine lyase L cysteine (SHSL1), EC 2.5.1.48
   L_Cysteine + O Succinyl L homoserine => L_Cystathionine + H + Succinate  (cytoplasm)

12. cystathionine b lyase (CYSTL), EC 4.4.1.8
   L_Cystathionine + H2O => L_Homocysteine + Ammonium + Pyruvate  (cytoplasm)
   Genes: IRC7

13. 5 methylthioadenosine phosphorylase (MTAP), EC 2.4.2.28
   5_Methylthioadenosine + Phosphate => 5 Methylthio 5 deoxy D ribose 1 phosphate + Adenine  (cytoplasm)
   Genes: MEU1

14. 5 methylthioribose 1 phosphate isomerase (MTRI), EC 5.3.1.23
   5 Methylthio 5 deoxy D ribose 1 phosphate <=> 5 Methylthio 5 deoxy D ribulose 1 phosphate  (cytoplasm)

15. 5 Methylthio 5 deoxy D ribulose 1 phosphate dehydratase (MDRPD), EC 4.2.1.109
   5 Methylthio 5 deoxy D ribulose 1 phosphate => 2 3 diketo 5 methylthio 1 phosphopentane + H2O  (cytoplasm)

16. 2 3 diketo 5 methylthio 1 phosphopentane degradation reaction (DKMPPD2)
   2 3 diketo 5 methylthio 1 phosphopentane + 3 H2O => 2 keto 4 methylthiobutyrate + Formate + 6 H + Phosphate  (cytoplasm)
   Genes: ADI1 and UTR4

17. 2 keto 4 methylthiobutyrate transamination (UNK3), EC 2.6.1.5, 2.6.1.57
   2 keto 4 methylthiobutyrate + L_Glutamate => 2_Oxoglutarate + L_Methionine  (cytoplasm)

Genes: SPE2, SAH1, MET17, CYS3, IRC7, STR3, ADI1, UTR4, MET2, SAM2, SAM1, STR2, MET6, MEU1, YML082W